BH (cumbof/muODE): L-arginine degradation IX (arginine:pyruvate transaminase pathway)
Organism: an organism or community that the file does not name
5 reactions and 8 genes.

- Pyruvate + L-Arginine ⇌ L-Alanine + 2-Oxo-5-guanidinopentanoate in the cytosol. L-arginine:pyruvate aminotransferase (EC 2.6.1.84), encoded by CP136423_1_1343 or CP136423_1_1814 or CP136423_1_191 or CP136423_1_2643 or CP136423_1_363 or CP136423_1_846.
- Pyruvate + L-Arginine ⇌ L-Alanine + 2-Oxoarginine in the cytosol. L-Arginine pyruvate transaminase (EC 2.6.1.84), encoded by CP136423_1_1343 or CP136423_1_1814 or CP136423_1_191 or CP136423_1_2643 or CP136423_1_363 or CP136423_1_846.
- H+ + 2-Oxoarginine → CO2 + 4-Guanidinobutanal in the cytosol. Oxoarginine decarboxylase (EC 4.1.1.75), encoded by CP136423_1_1838.
- H2O + NAD + 4-Guanidinobutanal ⇌ 2 H+ + NADH + 4-Guanidinobutanoate in the cytosol. 4-Guanidinobutanal:NAD+ 1-oxidoreductase (EC 1.2.1.54), encoded by CP136423_1_3212.
- H+ + 2-Oxo-5-guanidinopentanoate → CO2 + 4-Guanidinobutanal in the cytosol. 2-oxo-5-Guanidinopentanoate carboxy-lyase (EC 4.1.1.75), encoded by CP136423_1_1838.